Generated by homology with MetaCyc database (JunGeng/Microbiota-D3): reductive TCA cycle II
Organism: Haemophilus haemolyticus
4 reactions and 8 genes.

- (S)-malate ⇌ fumarate + H2O in the system. fumarase;fumarate hydratase;fumarase C;fumarase A;fumarase B (EC 4.2.1.2), encoded by WP_005645450.1.
- fumarate + MQH2 ⇌ Menaquinones + succinate in the system. fumarate reductase (EC 1.3.5.4), encoded by WP_005645925.1 or WP_005645965.1 or WP_005645977.1 or WP_005646000.1.
- ATP + CoA + succinate ⇌ ADP + phosphate + succinyl-CoA in the system. succinyl-CoA synthetase (ADP-forming);succinate-CoA ligase;Succinyl-CoA ligase;succinyl-CoA ligase (EC 6.2.1.5), encoded by WP_005646523.1 or WP_005646630.1.
- (S)-malate + NAD+ ⇌ NADH + oxaloacetate + H+ in the system. malate dehydrogenase;malate dehydrogenase (NAD-linked);malate dehydrogenase (NAD) (EC 1.1.1.37), encoded by WP_005646648.1.